Path2Models BMID000000141665: Lysine biosynthesis
Organism: Anaplasma marginale (strain St. Maries)
12 reactions and 11 genes.
The model assigns no subsystems; reactions are grouped by the KEGG pathway of their KEGG reaction, so a group may be only a fragment of its pathway. Arrows are two-way because the pipeline did not curate directions.

- ATP + L-aspartate(1-) ⇌ 4-phosphonato-L-aspartic acid(2-) + ADP in the intracellular. ATP:L-aspartate 4-phosphotransferase (EC 2.7.2.4), encoded by AM1005.
- H(+) + 4-phosphonato-L-aspartic acid(2-) + NADPH ⇌ L-aspartate 4-semialdehyde + NADP(+) + phosphate in the intracellular. L-Aspartate-4-semialdehyde:NADP+ oxidoreductase (phosphorylating) (EC 1.2.1.11), encoded by AM1277.
- pyruvate + L-aspartate 4-semialdehyde ⇌ H(+) + H2O + (4S)-4-hydroxy-2,3,4,5-tetrahydro-(2S)-dipicolinate in the intracellular. L-aspartate-4-semialdehyde hydro-lyase [adding pyruvate and cyclizing; (2S,4S)-4-hydroxy-2,3,4,5-tetrahydrodipicolinate-forming] (EC 4.3.3.-, 4.3.3.7), encoded by AM407.
- H(+) + NADPH + (S)-2,3-dihydrodipicolinate ⇌ (S)-2,3,4,5-tetrahydrodipicolinate(2-) + NADP(+) in the intracellular. 2,3,4,5-Tetrahydrodipicolinate:NADP+ oxidoreductase (EC 1.3.1.26), encoded by AM873.
- H(+) + NADH(2-) + (S)-2,3-dihydrodipicolinate ⇌ (S)-2,3,4,5-tetrahydrodipicolinate(2-) + NAD(+) in the intracellular. 2,3,4,5-Tetrahydrodipicolinate:NAD+ oxidoreductase (EC 1.3.1.26), encoded by AM873.
- H2O + (S)-2,3,4,5-tetrahydrodipicolinate(2-) + succinyl-CoA(5-) ⇌ CoA + L-2-succinylamino-6-oxoheptanedioate(3-) in the intracellular. Succinyl-CoA:2,3,4,5-tetrahydropyridine-2,6-dicarboxylate N-succinyltransferase (EC 2.3.1.117), encoded by AM1331.
- L-2-succinylamino-6-oxoheptanedioate(3-) + L-glutamate ⇌ N-(3-carboxylatopropionyl)-LL-2,6-diaminopimelate(2-) + 2-oxoglutarate in the intracellular. N-Succinyl-L-2,6-diaminoheptanedioate:2-oxoglutarate amino-transferase (EC 2.6.1.17), encoded by AM326.
- succinate(2-) + (2S,6S)-2,6-diaminopimelic acid dizwitterion ⇌ N-(3-carboxylatopropionyl)-LL-2,6-diaminopimelate(2-) + H2O in the intracellular. N-Succinyl-LL-2,6-diaminoheptanedioate amidohydrolase (EC 3.5.1.18), encoded by AM1347.
- H(+) + UDP-N-acetylmuramoyl-L-alanyl-D-glutamyl-6-carboxy-L-lysyl-D-alanyl-D-alanine + ADP + phosphate ⇌ UDP-N-acetylmuramoyl-L-alanyl-D-gamma-glutamyl-meso-2,6-diaminoheptanedioate(4-) + ATP + D-alanyl-D-alanine in the intracellular. UDP-N-acetylmuramoyl-L-alanyl-D-glutamyl-meso-2,6-diaminoheptanedioate:D-alanyl-D-alanine ligase(ADP-forming) (EC 6.3.2.10, 6.3.2.15), encoded by AM807.
- H(+) + UDP-N-acetylmuramoyl-L-alanyl-D-gamma-glutamyl-meso-2,6-diaminoheptanedioate(4-) + ADP + phosphate ⇌ ATP + meso-2,6-diaminopimelic acid dizwitterion + UDP-N-acetylmuramoyl-L-alanyl-D-glutamate(4-) in the intracellular. UDP-N-acetylmuramoyl-L-alanyl-D-glutamate:(L)-meso-2,6-diaminoheptanedioate gamma-ligase (ADP-forming) (EC 6.3.2.13), encoded by AM282.
- (2S,6S)-2,6-diaminopimelic acid dizwitterion ⇌ meso-2,6-diaminopimelic acid dizwitterion in the intracellular. LL-2,6-Diaminoheptanedioate 2-epimerase (EC 5.1.1.7), encoded by AM1323.
- H2O + but-1-ene-1,2,4-tricarboxylate ⇌ (2R)-homocitrate in the intracellular. 2-Hydroxybutane-1,2,4-tricarboxylate hydro-lyase (EC 4.2.1.114, 4.2.1.36, 4.2.1.79), encoded by AM1032.